# Cardiolipin Biosynthesis CL(8:0/10:0/17:0/21:0) (SMP0226322)

Organism: Homo sapiens
Category: Metabolite Pathway / Metabolic

## Summary
Cardiolipin (CL) is an important component of the inner mitochondrial membrane where it constitutes about 20% of the total lipid composition. It is essential for the optimal function of numerous enzymes that are involved in mitochondrial energy metabolism (Wikipedia). Cardiolipin biosynthesis occurs mainly in the mitochondria, but there also exists an alternative synthesis route for CDP-diacylglycerol that takes place in the endoplasmic reticulum. This second route may supplement this pathway. All membrane-localized enzymes are coloured dark green in the image. First, dihydroxyacetone phosphate (or glycerone phosphate) from glycolysis is used by the cytosolic enzyme glycerol-3-phosphate dehydrogenase [NAD(+)] to synthesize sn-glycerol 3-phosphate. Second, the mitochondrial outer membrane enzyme glycerol-3-phosphate acyltransferase esterifies an acyl-group to the sn-1 position of sn-glycerol 3-phosphate to form 1-acyl-sn-glycerol 3-phosphate (lysophosphatidic acid or LPA). Third, the enzyme 1-acyl-sn-glycerol-3-phosphate acyltransferase converts LPA into phosphatidic acid (PA or 1,2-diacyl-sn-glycerol 3-phosphate) by esterifying an acyl-group to the sn-2 position of the glycerol backbone. PA is then transferred to the inner mitochondrial membrane to continue cardiolipin synthesis. Fourth, magnesium-dependent phosphatidate cytidylyltransferase catalyzes the conversion of PA into CDP-diacylglycerol. Fifth, CDP-diacylglycerol--glycerol-3-phosphate 3-phosphatidyltransferase synthesizes phosphatidylglycerophosphate (PGP). Sixth, phosphatidylglycerophosphatase and protein-tyrosine phosphatase dephosphorylates PGP to form phosphatidylglycerol (PG). Last, cardiolipin synthase catalyzes the synthesis of cardiolipin by transferring a phosphatidyl group from a second CDP-diacylglycerol to PG. It requires a divalent metal cation cofactor.

## Reactions among these elements
1. Dihydroxyacetone phosphate + NADH => Glycerol 3-phosphate + NAD; catalyst: Glycerol-3-phosphate dehydrogenase [NAD(+)], cytoplasmic (GPD1)
2. Octanoyl-CoA + Glycerol 3-phosphate => Coenzyme A + LysoPA(8:0/0:0); catalyst: Glycerol-3-phosphate acyltransferase (GPAM)

## Proteins
Glycerol-3-phosphate dehydrogenase [NAD(+)], cytoplasmic (GPD1, P21695); 1-Acyl-sn-glycerol-3-phosphate acyltransferase epsilon (AGPAT5, Q9NUQ2); Phosphatidate cytidylyltransferase 2 (CDS2, O95674); CDP-diacylglycerol--glycerol-3-phosphate 3-phosphatidyltransferase, mitochondrial (PGS1, Q32NB8); Phosphatidylglycerophosphatase and protein-tyrosine phosphatase 1 (PTPMT1, Q8WUK0); Glycerol-3-phosphate acyltransferase

## Genes in the diagram
GPAM

## Metabolites
Coenzyme A; Cytidine monophosphate; Cytidine triphosphate; Decanoyl-CoA; Dihydroxyacetone phosphate; Glycerol 3-phosphate; Hydrogen Ion; LysoPA(8:0/0:0); NAD; NADH; Octanoyl-CoA; PA(8:0/10:0); PG(16:0/16:0); Phosphate; Pyrophosphate; Water

## References
PMID 16678169, PMID 21173190, PMID 22409430, PMID 18238778, PMID 24549054, PMID 7772607, PMID 14702039, PMID 17974005